Histidine metabolism in Caenorhabditis elegans
Subsystem of Path2Models BMID000000141468, a genome-scale metabolic model of Caenorhabditis elegans. It holds 6 reactions and 11 genes.
The model assigns no subsystems; reactions are grouped by the KEGG pathway of their KEGG reaction, so a group may be only a fragment of its pathway. Arrows are two-way because the pipeline did not curate directions.

1. 4,5-Dihydro-4-oxo-5-imidazolepropanoate hydro-lyase (MNXR56038_i), EC 4.2.1.49
   H(+) + 4-Imidazolone-5-propanoate <-> H(+) + H2O + trans-urocanate  (intracellular)
   Genes: CELE_Y51H4A_7

2. L-histidine ammonia-lyase (urocanate-forming) (MNXR2963_i), EC 4.3.1.3
   NH4(+) + trans-urocanate <-> L-histidine zwitterion  (intracellular)
   Genes: CELE_F47B10_2

3. L-histidine carboxy-lyase (histamine-forming) (MNXR2964_i), EC 4.1.1.22, 4.1.1.28
   H(+) + L-histidine zwitterion <-> CO(2) + histaminium  (intracellular)
   Genes: CELE_C05D2_3 or CELE_K01C8_3 or CELE_ZK829_2

4. S-adenosyl-L-methionine:L-histidine N-methyltransferase (MNXR790_i), EC 2.1.1.-
   H(+) + S-adenosyl-L-homocysteine + N(pros)-methyl-L-histidine <-> L-histidine zwitterion + S-adenosyl-L-methionine  (intracellular)
   Genes: CELE_ZK1058_5

5. Imidazole acetaldehyde:NAD+ oxidoreductase (MNXR3098_i), EC 1.2.1.3
   2 H(+) + NADH(2-) + imidazole-4-acetate <-> imidazole-4-acetaldehyde + H2O + NAD(+)  (intracellular)
   Genes: CELE_F01F1_6 or CELE_F54D8_3 or CELE_T05H4_13 or CELE_Y69F12A_2

6. 3-Methylimidazole acetaldehyde:NAD+ oxidoreductase (MNXR55686_i), EC 1.2.1.5
   H2O + 1-methylimidazole-4-acetaldehyde + NAD(+) <-> H(+) + H(+) + NADH(2-) + 3-Methylimidazoleacetic acid  (intracellular)
   Genes: CELE_T08B1_3

Genes: CELE_Y51H4A_7, CELE_F47B10_2, CELE_C05D2_3, CELE_K01C8_3, CELE_ZK829_2, CELE_F01F1_6, CELE_F54D8_3, CELE_T05H4_13, CELE_Y69F12A_2, CELE_T08B1_3, CELE_ZK1058_5